iSS1393 (opencobra/cobratoolbox): Fatty acid elongation
Organism: Mus musculus
25 reactions and 5 genes.

1. fatty acyl-CoA desaturase (n-C18:2CoA -> n-C18:3CoA) (DESAT18_10)
   O2 + proton + Nicotinamide adenine dinucleotide - reduced + alpha-Linolenoyl-CoA -> 2 H2O + Nicotinamide adenine dinucleotide + stearidonyl coenzyme A  (cytosol)
   Genes: Fads2

2. fatty-acyl-CoA elongation (n-C20:4CoA) (FAEL184)
   O2 + 5 proton + 4 Nicotinamide adenine dinucleotide phosphate - reduced + Malonyl-CoA + stearidonyl coenzyme A -> 3 H2O + 4 Nicotinamide adenine dinucleotide phosphate + CO2 + Coenzyme A + eicosatetranoyl coenzyme A  (cytosol)
   Genes: Elovl4

3. fatty acyl-CoA desaturase (n-C20:4CoA -> n-C20:5CoA) (DESAT20_2)
   O2 + proton + Nicotinamide adenine dinucleotide - reduced + eicosatetranoyl coenzyme A -> 2 H2O + Nicotinamide adenine dinucleotide + timnodonyl coenzyme A  (cytosol)
   Genes: Fads1

4. fatty-acyl-CoA elongation (n-C20:5CoA) (FAEL205)
   O2 + 5 proton + 4 Nicotinamide adenine dinucleotide phosphate - reduced + Malonyl-CoA + timnodonyl coenzyme A -> 3 H2O + 4 Nicotinamide adenine dinucleotide phosphate + CO2 + Coenzyme A + clupanodonyl CoA  (cytosol)
   Genes: Elovl4

5. fatty acyl-CoA desaturase (n-C18:2CoA -> n-C18:3CoA) (DESAT18_9)
   O2 + proton + Nicotinamide adenine dinucleotide - reduced + linoleic coenzyme A -> 2 H2O + Nicotinamide adenine dinucleotide + gamma-linolenoyl-CoA(4-)  (cytosol)
   Genes: Fads2

6. fatty-acyl-CoA elongation (n-C18:3CoA) (FAEL183)
   O2 + 5 proton + 4 Nicotinamide adenine dinucleotide phosphate - reduced + Malonyl-CoA + gamma-linolenoyl-CoA(4-) -> 3 H2O + 4 Nicotinamide adenine dinucleotide phosphate + CO2 + Coenzyme A + dihomo-gamma-linolenyl coenzyme A  (cytosol)
   Genes: Elovl4

7. fatty acyl-CoA desaturase (n-C20:3CoA -> n-C20:4CoA) (DESAT20_1)
   O2 + proton + Nicotinamide adenine dinucleotide - reduced + dihomo-gamma-linolenyl coenzyme A -> 2 H2O + Nicotinamide adenine dinucleotide + arachidonoyl-CoA(4-)  (cytosol)
   Genes: Fads1

8. fatty-acyl-CoA elongation (n-C20:4CoA) (FAEL204)
   O2 + 5 proton + 4 Nicotinamide adenine dinucleotide phosphate - reduced + Malonyl-CoA + arachidonoyl-CoA(4-) -> 3 H2O + 4 Nicotinamide adenine dinucleotide phosphate + CO2 + Coenzyme A + adrenyl coenzyme A  (cytosol)
   Genes: Elovl4

9. fatty acyl-CoA desaturase (n-C22:4CoA -> n-C22:5CoA) (DESAT22_1p)
   proton + Nicotinamide adenine dinucleotide - reduced + O2 + adrenyl coenzyme A -> Nicotinamide adenine dinucleotide + 2 H2O + docosa-4,7,10,13,16-pentaenoyl coenzyme A  (peroxisome)

10. fatty acyl-CoA desaturase (n-C22:5CoA -> n-C22:6CoA) (DESAT22_2p)
   proton + Nicotinamide adenine dinucleotide - reduced + O2 + clupanodonyl CoA -> Nicotinamide adenine dinucleotide + 2 H2O + cervonyl coenzyme A  (peroxisome)

11. fatty acyl-CoA desaturase (n-C24:5CoA -> n-C24:6CoA) (DESAT24_1)
   O2 + proton + Nicotinamide adenine dinucleotide - reduced + tetracosapentaenoyl coenzyme A, n-3 -> 2 H2O + Nicotinamide adenine dinucleotide + tetracosahexaenoyl coenzyme A  (cytosol)
   Genes: Fads2

12. fatty acyl-CoA synthase (n-C8:0CoA), lumped reaction (FAS80COA_L), EC 2.3.1.86
   9 proton + 6 Nicotinamide adenine dinucleotide phosphate - reduced + Acetyl-CoA + 3 Malonyl-CoA -> 3 H2O + 6 Nicotinamide adenine dinucleotide phosphate + 3 CO2 + 3 Coenzyme A + Octanoyl-CoA (n-C8:0CoA)  (cytosol)
   Genes: Fasn

13. fatty acyl-CoA synthase (n-C10:0CoA) (FAS100COA), EC 2.3.1.86
   3 proton + 2 Nicotinamide adenine dinucleotide phosphate - reduced + Malonyl-CoA + Octanoyl-CoA (n-C8:0CoA) -> H2O + 2 Nicotinamide adenine dinucleotide phosphate + CO2 + Coenzyme A + Decanoyl-CoA (n-C10:0CoA)  (cytosol)
   Genes: Fasn

14. fatty-acyl-CoA synthase (n-C12:0CoA) (FAS120COA), EC 2.3.1.86
   3 proton + 2 Nicotinamide adenine dinucleotide phosphate - reduced + Malonyl-CoA + Decanoyl-CoA (n-C10:0CoA) -> H2O + 2 Nicotinamide adenine dinucleotide phosphate + CO2 + Coenzyme A + Dodecanoyl-CoA (n-C12:0CoA)  (cytosol)
   Genes: Fasn

15. fatty-acyl-CoA synthase (n-C14:0CoA) (FAS140COA), EC 2.3.1.86
   3 proton + 2 Nicotinamide adenine dinucleotide phosphate - reduced + Malonyl-CoA + Dodecanoyl-CoA (n-C12:0CoA) -> H2O + 2 Nicotinamide adenine dinucleotide phosphate + CO2 + Coenzyme A + Tetradecanoyl-CoA (n-C14:0CoA)  (cytosol)
   Genes: Fasn

16. fatty-acyl-CoA synthase (n-C16:0CoA) (FAS160COA), EC 2.3.1.86
   3 proton + 2 Nicotinamide adenine dinucleotide phosphate - reduced + Malonyl-CoA + Tetradecanoyl-CoA (n-C14:0CoA) -> H2O + 2 Nicotinamide adenine dinucleotide phosphate + CO2 + Coenzyme A + Palmitoyl-CoA (n-C16:0CoA)  (cytosol)
   Genes: Fasn

17. palmitoyl-CoA desaturase (n-C16:0CoA -> n-C16:1CoA) (DESAT16_2)
   O2 + proton + Nicotinamide adenine dinucleotide - reduced + Palmitoyl-CoA (n-C16:0CoA) -> 2 H2O + Nicotinamide adenine dinucleotide + Hexadecenoyl-CoA (n-C16:1CoA)  (cytosol)
   Genes: Scd1

18. fatty-acyl-CoA synthase (n-C18:0CoA) (FAS180COA), EC 2.3.1.86
   3 proton + 2 Nicotinamide adenine dinucleotide phosphate - reduced + Malonyl-CoA + Palmitoyl-CoA (n-C16:0CoA) -> H2O + 2 Nicotinamide adenine dinucleotide phosphate + CO2 + Coenzyme A + Stearoyl-CoA (n-C18:0CoA)  (cytosol)
   Genes: Fasn

19. stearoyl-CoA desaturase (n-C18:0CoA -> n-C18:1CoA) (DESAT18_3)
   O2 + proton + Nicotinamide adenine dinucleotide - reduced + Stearoyl-CoA (n-C18:0CoA) -> 2 H2O + Nicotinamide adenine dinucleotide + Octadecenoyl-CoA (n-C18:1CoA)  (cytosol)
   Genes: Scd1

20. fatty acyl-CoA desaturase (n-C18:1CoA -> n-C18:2CoA) (DESAT18_6)
   O2 + proton + Nicotinamide adenine dinucleotide - reduced + Octadecenoyl-CoA (n-C18:1CoA) -> 2 H2O + Nicotinamide adenine dinucleotide + linoelaidyl coenzyme A  (cytosol)
   Genes: Fads2

21. stearoyl-CoA desaturase (n-C18:0CoA -> n-C18:1CoA) (DESAT18_4)
   O2 + proton + Nicotinamide adenine dinucleotide - reduced + Stearoyl-CoA (n-C18:0CoA) -> 2 H2O + Nicotinamide adenine dinucleotide + vaccenyl coenzyme A  (cytosol)
   Genes: Scd1

22. fatty acyl-CoA desaturase (n-C18:1CoA -> n-C18:2CoA) (DESAT18_7)
   O2 + proton + Nicotinamide adenine dinucleotide - reduced + vaccenyl coenzyme A -> 2 H2O + Nicotinamide adenine dinucleotide + linoelaidyl coenzyme A  (cytosol)
   Genes: Fads2

23. stearoyl-CoA desaturase (n-C18:0CoA -> n-C18:1CoA) (DESAT18_5)
   O2 + proton + Nicotinamide adenine dinucleotide - reduced + Stearoyl-CoA (n-C18:0CoA) -> 2 H2O + Nicotinamide adenine dinucleotide + trans-Octadec-2-enoyl-CoA  (cytosol)
   Genes: Scd1

24. fatty acyl-CoA desaturase (n-C18:1CoA -> n-C18:2CoA) (DESAT18_8)
   O2 + proton + Nicotinamide adenine dinucleotide - reduced + trans-Octadec-2-enoyl-CoA -> 2 H2O + Nicotinamide adenine dinucleotide + linoelaidyl coenzyme A  (cytosol)
   Genes: Fads2

25. b-ketoacyl synthetase (palmitate, n-C16:0) (KAS8), EC 2.3.1.41, 2.3.1.85
   20 proton + 14 Nicotinamide adenine dinucleotide phosphate - reduced + Acetyl-CoA + 7 Malonyl-CoA -> 6 H2O + 14 Nicotinamide adenine dinucleotide phosphate + 7 CO2 + 8 Coenzyme A + Hexadecanoate (n-C16:0)  (cytosol)
   Genes: Fasn